A KEGG organism pathway
Organism: Campylobacter geochelonis (Prokaryotes > Bacteria > Campylobacterota > Campylobacter)
Projected from a reference pathway through KEGG orthologs, so not all of it need apply to this organism.

[Reaction sequence 1]
1. ADP => dADP. dADP + Thioredoxin disulfide + H2O <=> Thioredoxin + ADP (R02017, EC 1.17.4.1). Catalysed by ribonucleoside-diphosphate reductase alpha chain: nrdA (CGEO_0103); ribonucleoside-diphosphate reductase beta chain: nrdB (CGEO_0088).
2. dADP <=> dATP. ATP + dADP <=> ADP + dATP (R01137, EC 2.7.4.6). Catalysed by nucleoside-diphosphate kinase: ndk (CGEO_0308).
3. New starting compound: GDP => dGDP. dGDP + Thioredoxin disulfide + H2O <=> GDP + Thioredoxin (R02019, EC 1.17.4.1). Catalysed by ribonucleoside-diphosphate reductase alpha chain: nrdA; ribonucleoside-diphosphate reductase beta chain: nrdB.
4. dGDP <=> dGTP. ATP + dGDP <=> ADP + dGTP (R01857, EC 2.7.4.6). Catalysed by nucleoside-diphosphate kinase: ndk.
5. New starting compound: CDP => dCDP. dCDP + Thioredoxin disulfide + H2O <=> Thioredoxin + CDP (R02024, EC 1.17.4.1). Catalysed by ribonucleoside-diphosphate reductase alpha chain: nrdA; ribonucleoside-diphosphate reductase beta chain: nrdB.
6. dCDP <=> dCTP. ATP + dCDP <=> ADP + dCTP (R02326, EC 2.7.4.6). Catalysed by nucleoside-diphosphate kinase: ndk.
7. New starting compound: UDP <=> dUDP. dUDP + Thioredoxin disulfide + H2O <=> Thioredoxin + UDP (R02018, EC 1.17.4.1). Catalysed by ribonucleoside-diphosphate reductase alpha chain: nrdA; ribonucleoside-diphosphate reductase beta chain: nrdB.
8. dUDP <=> dUTP. ATP + dUDP <=> ADP + dUTP (R02331, EC 2.7.4.6). Catalysed by nucleoside-diphosphate kinase: ndk.

[Reaction sequence 2]
1. IMP => Xanthosine 5'-phosphate. IMP + NAD+ + H2O <=> Xanthosine 5'-phosphate + NADH + H+ (R01130, EC 1.1.1.205). Catalysed by IMP dehydrogenase: guaB (CGEO_0527).
2. Xanthosine 5'-phosphate => GMP. ATP + Xanthosine 5'-phosphate + Ammonia <=> AMP + Diphosphate + GMP (R01230, EC 6.3.5.2). Catalysed by GMP synthase (glutamine-hydrolysing): guaA (CGEO_0569). Alternatively: ATP + Xanthosine 5'-phosphate + L-Glutamine + H2O <=> AMP + Diphosphate + GMP + L-Glutamate (R01231, EC 6.3.5.2). Catalysed by GMP synthase (glutamine-hydrolysing): guaA.
3. GMP <=> GDP. ATP + GMP <=> ADP + GDP (R00332, EC 2.7.4.8). Catalysed by guanylate kinase: gmk (CGEO_0473).
4. GDP <=> GTP. ATP + GDP <=> ADP + GTP (R00330, EC 2.7.4.6). Catalysed by nucleoside-diphosphate kinase: ndk.

[Reaction sequence 3]
1. UMP <=> UDP. ATP + UMP <=> ADP + UDP (R00158, EC 2.7.4.22). Catalysed by uridylate kinase: pyrH (CGEO_1405).
2. UDP <=> UTP. ATP + UDP <=> ADP + UTP (R00156, EC 2.7.4.6). Catalysed by nucleoside-diphosphate kinase: ndk.
3. UTP => CTP. ATP + UTP + Ammonia <=> ADP + Orthophosphate + CTP (R00571, EC 6.3.4.2). Catalysed by CTP synthase: pyrG (CGEO_0073). Alternatively: ATP + UTP + L-Glutamine + H2O <=> ADP + Orthophosphate + CTP + L-Glutamate (R00573, EC 6.3.4.2). Catalysed by CTP synthase: pyrG.
4. CTP <=> CDP. ATP + CDP <=> ADP + CTP (R00570, EC 2.7.4.6). Catalysed by nucleoside-diphosphate kinase: ndk.

[Reaction sequence 4]
1. IMP => N6-(1,2-Dicarboxyethyl)-AMP. GTP + IMP + L-Aspartate <=> GDP + Orthophosphate + N6-(1,2-Dicarboxyethyl)-AMP (R01135, EC 6.3.4.4). Catalysed by adenylosuccinate synthase: purA (CGEO_1716).
2. N6-(1,2-Dicarboxyethyl)-AMP => AMP. N6-(1,2-Dicarboxyethyl)-AMP <=> Fumarate + AMP (R01083, EC 4.3.2.2). Catalysed by adenylosuccinate lyase: purB (CGEO_0104).
3. AMP <=> ADP. ATP + AMP <=> 2 ADP (R00127, EC 2.7.4.3). Catalysed by adenylate kinase: adk (CGEO_1393).
4. ADP <=> ATP. ATP + NDP <=> ADP + Nucleoside triphosphate (R00331, EC 2.7.4.6). Catalysed by nucleoside-diphosphate kinase: ndk.

[Reaction sequence 5 (genes listed for only part of it)]
1. UDP <=> dUDP. Reaction R02018 (nrdA, nrdB), as in step 7 of reaction sequence 1.
2. dUDP <=> dUTP. Reaction R02331 (ndk), as in step 8 of reaction sequence 1.
3. dUTP => dUMP. Reaction R02100. No gene is listed for this step.
4. dUMP => dTMP. 5,10-Methylenetetrahydrofolate + dUMP + NADPH + H+ <=> Tetrahydrofolate + dTMP + NADP+ (R06613, EC 2.1.1.148). Catalysed by thymidylate synthase (FAD): thyX (CGEO_1969).
5. dTMP => dTDP. ATP + dTMP <=> ADP + dTDP (R02094, EC 2.7.4.9). Catalysed by dTMP kinase: tmk (CGEO_0990).
6. dTDP <=> dTTP. ATP + dTDP <=> ADP + dTTP (R02093, EC 2.7.4.6). Catalysed by nucleoside-diphosphate kinase: ndk.

[Reaction sequence 6 (genes listed for only part of it)]
1. AMP => IMP. Reaction R00181. No gene is listed for this step.
2. IMP => Inosine. IMP + H2O <=> Inosine + Orthophosphate (R01126, EC 3.1.3.5). Catalysed by 5'/3'-nucleotidase: umpG (CGEO_0281).
3. From the substrate of step 1: AMP => Adenosine. AMP + H2O <=> Adenosine + Orthophosphate (R00183, EC 3.1.3.5). Catalysed by 5'/3'-nucleotidase: umpG.
4. Adenosine => Inosine. Adenosine + H2O <=> Inosine + Ammonia (R01560, EC 3.5.4.4). Catalysed by purine-nucleoside/S-methyl-5'-thioadenosine phosphorylase / adenosine deaminase: CGEO_0463.
5. Inosine <=> Hypoxanthine. Inosine + Orthophosphate <=> Hypoxanthine + alpha-D-Ribose 1-phosphate (R01863, EC 2.4.2.1). Catalysed by purine-nucleoside/S-methyl-5'-thioadenosine phosphorylase / adenosine deaminase: CGEO_0463.
6. Hypoxanthine => Xanthine. Reaction R01768 or R01769. No gene is listed for this step.
7. Xanthine => Urate. Reaction R02103 or R02107. No gene is listed for this step.

[Reaction sequence 7 (genes listed for only part of it)]
1. GMP => Guanosine. GMP + H2O <=> Guanosine + Orthophosphate (R01227, EC 3.1.3.5). Catalysed by 5'/3'-nucleotidase: umpG.
2. Guanosine <=> Guanine. Guanosine + Orthophosphate <=> Guanine + alpha-D-Ribose 1-phosphate (R02147, EC 2.4.2.1). Catalysed by purine-nucleoside/S-methyl-5'-thioadenosine phosphorylase / adenosine deaminase: CGEO_0463.
3. Guanine => Xanthine. Reaction R01676. No gene is listed for this step.
4. Xanthine => Urate. Reaction R02103 or R02107. No gene is listed for this step.

[Further reactions]
  Adenine <=> AMP. AMP + Diphosphate <=> Adenine + 5-Phospho-alpha-D-ribose 1-diphosphate (R00190, EC 2.4.2.7). Catalysed by adenine phosphoribosyltransferase: apt (CGEO_1351).
  dGMP => Deoxyguanosine. dGMP + H2O <=> Deoxyguanosine + Orthophosphate (R01968, EC 3.1.3.5). Catalysed by 5'/3'-nucleotidase: umpG.
  Guanine => GMP. GMP + Diphosphate <=> Guanine + 5-Phospho-alpha-D-ribose 1-diphosphate (R01229, EC 2.4.2.22). Catalysed by xanthine phosphoribosyltransferase: CGEO_1100.
  dGMP <=> dGDP. ATP + dGMP <=> ADP + dGDP (R02090, EC 2.7.4.8). Catalysed by guanylate kinase: gmk.
  Uracil => UMP. UMP + Diphosphate <=> Uracil + 5-Phospho-alpha-D-ribose 1-diphosphate (R00966, EC 2.4.2.9). Catalysed by uracil phosphoribosyltransferase: upp (CGEO_1808).
  UMP => Uridine. UMP + H2O <=> Uridine + Orthophosphate (R00963, EC 3.1.3.5). Catalysed by 5'/3'-nucleotidase: umpG.
  CMP => Cytidine. CMP + H2O <=> Cytidine + Orthophosphate (R00511, EC 3.1.3.5). Catalysed by 5'/3'-nucleotidase: umpG.
  dUMP => dUDP. ATP + dUMP <=> ADP + dUDP (R02098, EC 2.7.4.9). Catalysed by dTMP kinase: tmk.
  dUMP => Deoxyuridine. dUMP + H2O <=> Deoxyuridine + Orthophosphate (R02102, EC 3.1.3.5). Catalysed by 5'/3'-nucleotidase: umpG.
  dCMP => Deoxycytidine. dCMP + H2O <=> Deoxycytidine + Orthophosphate (R01664, EC 3.1.3.5). Catalysed by 5'/3'-nucleotidase: umpG.
  dCTP => dUTP. dCTP + H2O <=> dUTP + Ammonia (R02325, EC 3.5.4.13). Catalysed by dCTP deaminase: dcd (CGEO_1829).
  dTMP => Thymidine. dTMP + H2O <=> Thymidine + Orthophosphate (R01569, EC 3.1.3.5). Catalysed by 5'/3'-nucleotidase: umpG.
  dTTP => dTMP. dTTP + H2O <=> dTMP + Diphosphate (R11323, EC 3.6.1.-). Catalysed by nucleoside triphosphate pyrophosphatase: maf (CGEO_0622).
  Adenosine <=> Adenine. Adenosine + Orthophosphate <=> Adenine + alpha-D-Ribose 1-phosphate (R01561, EC 2.4.2.1). Catalysed by purine-nucleoside/S-methyl-5'-thioadenosine phosphorylase / adenosine deaminase: CGEO_0463.
  Xanthine => Xanthosine 5'-phosphate. Xanthosine 5'-phosphate + Diphosphate <=> Xanthine + 5-Phospho-alpha-D-ribose 1-diphosphate (R02142, EC 2.4.2.22). Catalysed by xanthine phosphoribosyltransferase: CGEO_1100.
  Xanthosine 5'-phosphate => Xanthosine. Xanthosine 5'-phosphate + H2O <=> Xanthosine + Orthophosphate (R02719, EC 3.1.3.5). Catalysed by 5'/3'-nucleotidase: umpG.
  ATP => dATP. ATP + Formate <=> dATP + CO2 + H2O (R11634, EC 1.1.98.6). Catalysed by ribonucleoside-triphosphate reductase (formate): nrdD2 (CGEO_0085).
  GTP => dGTP. GTP + Formate <=> dGTP + CO2 + H2O (R11633, EC 1.1.98.6). Catalysed by ribonucleoside-triphosphate reductase (formate): nrdD2.
  UTP => UMP. UTP + H2O <=> UMP + Diphosphate (R00662, EC 3.6.1.-). Catalysed by nucleoside triphosphate pyrophosphatase: maf.
  UTP => dUTP. UTP + Formate <=> dUTP + CO2 + H2O (R11635, EC 1.1.98.6). Catalysed by ribonucleoside-triphosphate reductase (formate): nrdD2.
  CTP => CMP. CTP + H2O <=> CMP + Diphosphate (R00515, EC 3.6.1.-). Catalysed by nucleoside triphosphate pyrophosphatase: maf.
  CTP => dCTP. CTP + Formate <=> dCTP + CO2 + H2O (R11636, EC 1.1.98.6). Catalysed by ribonucleoside-triphosphate reductase (formate): nrdD2.
  XTP => Xanthosine 5'-phosphate. XTP + H2O <=> Xanthosine 5'-phosphate + Diphosphate (R02720, EC 3.6.1.66). Catalysed by XTP/dITP diphosphohydrolase: CGEO_1773.
  dIDP <=> dITP. ATP + dIDP <=> ADP + dITP (R03530, EC 2.7.4.6). Catalysed by nucleoside-diphosphate kinase: ndk.
  dITP => 2'-Deoxyinosine 5'-phosphate. dITP + H2O <=> 2'-Deoxyinosine 5'-phosphate + Diphosphate (R03531, EC 3.6.1.66). Catalysed by XTP/dITP diphosphohydrolase: CGEO_1773.
  2'-Deoxyinosine 5'-phosphate => Deoxyinosine. 2'-Deoxyinosine 5'-phosphate + H2O <=> Deoxyinosine + Orthophosphate (R12958, EC 3.1.3.5). Catalysed by 5'/3'-nucleotidase: umpG.
  IDP <=> ITP. ATP + IDP <=> ADP + ITP (R00722, EC 2.7.4.6). Catalysed by nucleoside-diphosphate kinase: ndk.
  dAMP <=> dADP. ATP + dAMP <=> ADP + dADP (R01547, EC 2.7.4.3). Catalysed by adenylate kinase: adk.
  dAMP => Deoxyadenosine. dAMP + H2O <=> Deoxyadenosine + Orthophosphate (R02088, EC 3.1.3.5). Catalysed by 5'/3'-nucleotidase: umpG.

This pathway is Nucleotide metabolism - Campylobacter geochelonis.
KEGG pathway cgeo01232
Class: Pathway map

[Modules complete in this genome]
  Adenine ribonucleotide biosynthesis, IMP => ADP,ATP (M00049)
  Guanine ribonucleotide biosynthesis, IMP => GDP,GTP (M00050)
  Pyrimidine ribonucleotide biosynthesis, UMP => UDP/UTP,CDP/CTP (M00052)
  Deoxyribonucleotide biosynthesis, ADP/GDP/CDP/UDP => dATP/dGTP/dCTP/dUTP (M00053)
